aerobic respiration III (alternative oxidase pathway) in Stanieria cyanosphaera
Subsystem of Stanieria-Cyanosphaera (paromita98/RECONSTRUCTION-OF-GENOME-SCALE-METABOLIC-MODEL), a genome-scale metabolic model of Stanieria cyanosphaera. It holds 9 reactions and 9 genes.

1. quinone reductase (rxn05747_c0), EC 1.6.5.2
   H+ + NADH + Menaquinone 7 -> NAD + mql7  (cytosol)

2. NADH:ubiquinone oxidoreductase (rxn06108_c0), EC 1.6.5.9
   H+ + NADH + Q -> NAD + QH2  (cytosol)
   Genes: NC_019748_1_1359953_1361935 and (NC_019748_1_2113898_2115049 or NC_019748_1_3245483_3243987 or NC_019748_1_378154_379506 or NC_019748_1_3796921_3798063 or NC_019748_1_4740778_4739333) and NC_019748_1_965586_964648

3. fumarate reductase (rxn08527_c0), EC 1.3.5.1
   Fumarate + Menaquinol 8 -> Succinate + Menaquinone 8  (cytosol)
   Genes: NC_019748_1_1570805_1570092 and NC_019748_1_2134632_2136218

4. fumarate reductase complex (i.e. FRD, involved in anaerobic respiration, repressed in aerobic respiration) (rxn09272_c0), EC 1.3.5.1
   Succinate + Ubiquinone-8 -> Fumarate + Ubiquinol-8  (cytosol)
   Genes: NC_019748_1_2134632_2136218

5. fumarate reductase (rxn08528_c0), EC 1.3.5.1
   Fumarate + 2-Demethylmenaquinol 8 -> Succinate + 2-Demethylmenaquinone 8  (cytosol)
   Genes: NC_019748_1_1570805_1570092 and NC_019748_1_2134632_2136218

6. Succinic dehydrogenase (rxn09417_c0), EC 1.3.5.1
   Succinate + Ubiquinone-6 -> Fumarate + Ubiquinol-6  (cytosol)
   Genes: NC_019748_1_2134632_2136218

7. succinate dehydrogenase (menaquinol 7:0 proton) (rxn13706_c0), EC 1.3.5.1
   Fumarate [cytosol] + mql7 [extracellular space] <-> Succinate [cytosol] + Menaquinone 7 [extracellular space]
   Genes: NC_019748_1_1570805_1570092 and NC_019748_1_2134632_2136218

8. succinate dehydrogenase (methylmenaquinol 7: 0proton) (rxn13707_c0), EC 1.3.5.1
   Fumarate [cytosol] + methymenaquinol 7 [extracellular space] -> Succinate [cytosol] + methylmenaquinone 7 [extracellular space]
   Genes: NC_019748_1_1570805_1570092 and NC_019748_1_2134632_2136218

9. quinone reductase (rxn08976_c0), EC 1.6.5.2
   H+ + NADH + 2-Demethylmenaquinone 8 -> NAD + 2-Demethylmenaquinol 8  (cytosol)